One subsystem of consensus_com (YunliEricHsieh/IMIC), a genome-scale metabolic model of an organism or community that the file does not name: 10026 reactions and 4836 genes (part 9 of 47).
The model file names no subsystems; reactions are grouped by the subsystem or pathway that their identifiers have in BiGG, VMH, KEGG or MetaCyc, so a group may be only a fragment of its pathway.

1724. MNXR153616_c6_r
   MNXM1 [cytosol_6] + MNXM729613 [cytosol_6] => H+ [extracellular space] + D-Fructose-e0 [extracellular space]
   Genes: HLX48_RS10590 or HLX48_RS14025

1725. MNXR153611_c6
   D-Fructose-e0 [extracellular space] + MNXM73 [cytosol_6] => MNXM23 [cytosol_6] + MNXM1104787 [cytosol_6]
   Genes: HLX48_RS04135 or HLX48_RS10710

1726. MNXR135824_c6
   D-Fructose-e0 [extracellular space] + MNXM73 [cytosol_6] => MNXM23 [cytosol_6] + MNXM1107898 [cytosol_6]
   Genes: HLX48_RS04135 or HLX48_RS10710

1727. MNXR153616_c6
   H+ [extracellular space] + D-Fructose-e0 [extracellular space] => MNXM1 [cytosol_6] + MNXM729613 [cytosol_6]
   Genes: HLX48_RS10590 or HLX48_RS14025

1728. MNXR151242_c6_r
   MNXM1 [cytosol_6] + MNXM738068 [cytosol_6] => H+ [extracellular space] + L-Cysteine [extracellular space]
   Genes: HLX48_RS05660

1729. L-cysteine transport via ABC system
   ATP [cytosol_14] + H2O [cytosol_14] + L-Cysteine [extracellular space] => H+ [cytosol_14] + ADP [cytosol_14] + L-Cysteine [cytosol_14] + Phosphate [cytosol_14]
   Genes: HLV39_RS03825 or HLV39_RS06110

1730. L-cysteine export via ABC system (cytoplasm to periplasm)
   ATP [cytosol_14] + L-Cysteine [cytosol_14] + H2O [cytosol_14] => H+ [cytosol_14] + ADP [cytosol_14] + Phosphate [cytosol_14] + L-Cysteine [extracellular space]
   Genes: HLV39_RS03765 and HLV39_RS03770

1731. TRANS-RXNBWI-115637.ce.maizeexp.CYS_CYS
   H+ [extracellular space] + L-Cysteine [extracellular space] => H+ [cytosol_14] + L-Cysteine [cytosol_14]
   Genes: HLV39_RS00710

1732. L-cysteine export via facilitated transport
   L-Cysteine [cytosol_14] => L-Cysteine [extracellular space]
   Genes: HLV39_RS07840

1733. MNXR151386_e3
   L-Cysteine [extracellular space] + H2O [cytosol_3] + MNXM3 [cytosol_3] => MNXM1 [cytosol_3] + MNXM9 [cytosol_3] + MNXM40333 [cytosol_3] + MNXM738068 [cytosol_3]
   Genes: HLX45_00680

1734. MNXR97029_e3
   MNXM738068 [cytosol_3] => L-Cysteine [extracellular space]
   Genes: HLX45_03090 or HLX45_15330

1735. MNXR151242_e3
   H+ [extracellular space] + L-Cysteine [extracellular space] => MNXM1 [cytosol_3] + MNXM738068 [cytosol_3]
   Genes: HLX45_13970 or (HLX45_00760 and HLX45_00765) or (HLX45_00775 and HLX45_00780) or (HLX45_00785 and HLX45_00790)

1736. MNXR97026_c3
   H2O [cytosol_3] + MNXM3 [cytosol_3] + MNXM738068 [cytosol_3] => L-Cysteine [extracellular space] + MNXM1 [cytosol_3] + MNXM9 [cytosol_3] + MNXM40333 [cytosol_3]
   Genes: HLX45_00765 and HLX45_00775 and HLX45_00780

1737. MNXR151386_e7
   L-Cysteine [extracellular space] + H2O [cytosol_7] + MNXM3 [cytosol_7] => MNXM1 [cytosol_7] + MNXM9 [cytosol_7] + MNXM40333 [cytosol_7] + MNXM738068 [cytosol_7]
   Genes: HLX49_RS08270 or HLX49_RS12760 or HLX49_RS15520

1738. MNXR97026_e7
   H2O [cytosol_7] + MNXM3 [cytosol_7] + MNXM738068 [cytosol_7] => L-Cysteine [extracellular space] + MNXM1 [cytosol_7] + MNXM9 [cytosol_7] + MNXM40333 [cytosol_7]
   Genes: HLX49_RS08270

1739. MNXR151242_e7
   H+ [extracellular space] + L-Cysteine [extracellular space] => MNXM1 [cytosol_7] + MNXM738068 [cytosol_7]
   Genes: HLX49_RS00535

1740. MNXR151386_e4
   L-Cysteine [extracellular space] + H2O [cytosol_4] + MNXM3 [cytosol_4] => MNXM1 [cytosol_4] + MNXM9 [cytosol_4] + MNXM40333 [cytosol_4] + MNXM738068 [cytosol_4]
   Genes: HLX46_RS10875 or HLX46_RS10880 or (HLX46_RS10875 and HLX46_RS10880)

1741. MNXR97026_c4
   H2O [cytosol_4] + MNXM3 [cytosol_4] + MNXM738068 [cytosol_4] => L-Cysteine [extracellular space] + MNXM1 [cytosol_4] + MNXM9 [cytosol_4] + MNXM40333 [cytosol_4]
   Genes: HLX46_RS10880

1742. MNXR151242_e4
   H+ [extracellular space] + L-Cysteine [extracellular space] => MNXM1 [cytosol_4] + MNXM738068 [cytosol_4]
   Genes: HLX46_RS00765

1743. MNXR151386_e6
   L-Cysteine [extracellular space] + MNXM3 [cytosol_6] + H2O [cytosol_6] => MNXM1 [cytosol_6] + MNXM40333 [cytosol_6] + MNXM9 [cytosol_6] + MNXM738068 [cytosol_6]
   Genes: HLX48_RS02595 or HLX48_RS05260 or HLX48_RS06195

1744. MNXR136624_c6_r
   MNXM1 [cytosol_6] + MNXM216 [cytosol_6] => H+ [extracellular space] + Nicotinamide-e0 [extracellular space]
   Genes: HLX48_RS09505

1745. MNXR136624_c6
   H+ [extracellular space] + Nicotinamide-e0 [extracellular space] => MNXM1 [cytosol_6] + MNXM216 [cytosol_6]
   Genes: HLX48_RS09505

1746. MNXR104731_c6_r
   MNXM1 [cytosol_6] + MNXM282 [cytosol_6] => H+ [extracellular space] + Taurine [extracellular space]
   Genes: HLX48_RS07280

1747. MNXR104731_c4
   H+ [extracellular space] + Taurine [extracellular space] => MNXM1 [cytosol_4] + MNXM282 [cytosol_4]
   Genes: HLX46_RS10190

1748. MNXR104731_c6
   H+ [extracellular space] + Taurine [extracellular space] => MNXM1 [cytosol_6] + MNXM282 [cytosol_6]
   Genes: HLX48_RS07280

1749. MNXR137081_c6_r
   2 MNXM1 [cytosol_6] + MNXM1747 [cytosol_6] => 2 H+ [extracellular space] + Itaconate-e0 [extracellular space]
   Genes: HLX48_RS07055

1750. MNXR137081_c6
   2 H+ [extracellular space] + Itaconate-e0 [extracellular space] => 2 MNXM1 [cytosol_6] + MNXM1747 [cytosol_6]
   Genes: HLX48_RS07055

1751. MNXR97148_c6_r
   MNXM1 [cytosol_6] + MNXM544 [cytosol_6] => H+ [extracellular space] + D Arabinose [extracellular space]
   Genes: HLX48_RS14025

1752. MNXR97148_c4
   H+ [extracellular space] + D Arabinose [extracellular space] => MNXM1 [cytosol_4] + MNXM544 [cytosol_4]
   Genes: HLX46_RS06960 or HLX46_RS07560 or HLX46_RS09520

1753. MNXR95934_c6
   D Arabinose [extracellular space] + MNXM3 [cytosol_6] + H2O [cytosol_6] => MNXM1 [cytosol_6] + MNXM40333 [cytosol_6] + MNXM9 [cytosol_6] + MNXM544 [cytosol_6]
   Genes: HLX48_RS06435 or HLX48_RS10060 or HLX48_RS12375

1754. MNXR137101_c6_r
   MNXM1 [cytosol_6] + MNXM1104590 [cytosol_6] => H+ [extracellular space] + D-Mannitol [extracellular space]
   Genes: HLX48_RS04115

1755. MNXR137768_c4
   D-Mannitol [extracellular space] + H2O [cytosol_4] + MNXM3 [cytosol_4] => MNXM1 [cytosol_4] + MNXM9 [cytosol_4] + MNXM40333 [cytosol_4] + MNXM1104590 [cytosol_4]
   Genes: HLX46_RS09025 or HLX46_RS09425

1756. MNXR145659_e6
   D-Mannitol [extracellular space] + MNXM73 [cytosol_6] => MNXM23 [cytosol_6] + MNXM90126 [cytosol_6]
   Genes: HLX48_RS07740 or HLX48_RS11695 or (HLX48_RS07740 and HLX48_RS11695)

1757. MNXR137101_c6
   H+ [extracellular space] + D-Mannitol [extracellular space] => MNXM1 [cytosol_6] + MNXM1104590 [cytosol_6]
   Genes: HLX48_RS04115

1758. MNXR137110_c6_r
   MNXM1 [cytosol_6] + MNXM726888 [cytosol_6] => H+ [extracellular space] + Cellobiose [extracellular space]
   Genes: HLX48_RS14025

1759. MNXR137110_c6
   H+ [extracellular space] + Cellobiose [extracellular space] => MNXM1 [cytosol_6] + MNXM726888 [cytosol_6]
   Genes: HLX48_RS14025

1760. MNXR95090_c6_r
   MNXM1 [cytosol_6] + MNXM729972 [cytosol_6] => H+ [extracellular space] + 5-Methylthio-D-ribose-e0 [extracellular space]

1761. MNXR95090_c6
   H+ [extracellular space] + 5-Methylthio-D-ribose-e0 [extracellular space] => MNXM1 [cytosol_6] + MNXM729972 [cytosol_6]

1762. MNXR153252_c6_r
   CO-e0 [extracellular space] + MNXM1 [cytosol_6] => H+ [extracellular space] + MNXM726638 [cytosol_6]

1763. MNXR153252_c6
   H+ [extracellular space] + MNXM726638 [cytosol_6] => CO-e0 [extracellular space] + MNXM1 [cytosol_6]

1764. MNXR134964_c6_r
   MNXM1 [cytosol_6] + MNXM42654 [cytosol_6] => H+ [extracellular space] + MNXM42654 [extracellular space]
   Genes: HLX48_RS13465 and HLX48_RS03370

1765. MNXR134964_c6
   H+ [extracellular space] + MNXM42654 [extracellular space] => MNXM1 [cytosol_6] + MNXM42654 [cytosol_6]
   Genes: HLX48_RS13465 and HLX48_RS03370

1766. MNXR191136_c6_r
   MNXM1 [cytosol_6] + MNXM1106761 [cytosol_6] => H+ [extracellular space] + L-Leucine-e0 [extracellular space]
   Genes: HLX48_RS09715 and HLX48_RS07905

1767. MNXR191134_c6
   L-Leucine-e0 [extracellular space] + MNXM3 [cytosol_6] + H2O [cytosol_6] => MNXM1 [cytosol_6] + MNXM40333 [cytosol_6] + MNXM9 [cytosol_6] + MNXM1106761 [cytosol_6]
   Genes: HLX48_RS07685

1768. MNXR100583_c6_r
   MNXM1 [cytosol_6] + MNXM108 [cytosol_6] => H+ [extracellular space] + Hexadecanoate (n-C16:0) [extracellular space]
   Genes: HLX48_RS10880

1769. Fatty-acid-CoA ligase (hexadecanoate transport via vectoral Co-A coupling)
   ATP [cytosol_14] + Coenzyme A [cytosol_14] + H+ [extracellular space] + Hexadecanoate (n-C16:0) [extracellular space] => H+ [cytosol_14] + Diphosphate [cytosol_14] + Palmitoyl-CoA (n-C16:0CoA) [cytosol_14] + AMP [cytosol_14]
   Genes: HLV39_RS02910 or HLV39_RS06845 or HLV39_RS09830 or HLV39_RS10060 or HLV39_RS12835

1770. Hexadecanoate transport via proton symport
   H+ [extracellular space] + Hexadecanoate (n-C16:0) [extracellular space] => H+ [cytosol_14] + Hexadecanoate (n-C16:0) [cytosol_14]
   Genes: HLV39_RS08340

1771. MNXR191010_e3
   H+ [extracellular space] + Hexadecanoate (n-C16:0) [extracellular space] + MNXM3 [cytosol_3] + MNXM727276 [cytosol_3] => MNXM1 [cytosol_3] + MNXM11 [cytosol_3] + MNXM728294 [cytosol_3] + MNXM1106160 [cytosol_3]
   Genes: HLX45_06040 or HLX45_12545 or HLX45_13110

1772. MNXR191010_e7
   H+ [extracellular space] + Hexadecanoate (n-C16:0) [extracellular space] + MNXM3 [cytosol_7] + MNXM727276 [cytosol_7] => MNXM1 [cytosol_7] + MNXM11 [cytosol_7] + MNXM728294 [cytosol_7] + MNXM1106160 [cytosol_7]
   Genes: HLX49_RS10385

1773. MNXR188609_c4
   H+ [extracellular space] + Hexadecanoate (n-C16:0) [extracellular space] + MNXM3 [cytosol_4] + MNXM727276 [cytosol_4] => 2 MNXM1 [cytosol_4] + MNXM11 [cytosol_4] + MNXM728294 [cytosol_4] + MNXM1106160 [cytosol_4]
   Genes: HLX46_RS01675

1774. MNXR191010_e6
   H+ [extracellular space] + Hexadecanoate (n-C16:0) [extracellular space] + MNXM3 [cytosol_6] + MNXM727276 [cytosol_6] => MNXM1 [cytosol_6] + MNXM11 [cytosol_6] + MNXM728294 [cytosol_6] + MNXM1106160 [cytosol_6]
   Genes: HLX48_RS00875 or HLX48_RS00945

1775. MNXR104971_c6_r
   MNXM1 [cytosol_6] + MNXM314 [cytosol_6] => H+ [extracellular space] + Tetradecanoate (n-C14:0) [extracellular space]
   Genes: HLX48_RS10880

1776. Fatty-acid-CoA ligase (tetradecanoate transport via vectoral Co-A coupling)
   ATP [cytosol_14] + Coenzyme A [cytosol_14] + H+ [extracellular space] + Tetradecanoate (n-C14:0) [extracellular space] => H+ [cytosol_14] + Diphosphate [cytosol_14] + Tetradecanoyl-CoA (n-C14:0CoA) [cytosol_14] + AMP [cytosol_14]
   Genes: HLV39_RS02910 or HLV39_RS06845 or HLV39_RS09830 or HLV39_RS10060 or HLV39_RS12835

1777. MNXR191006_e3
   H+ [extracellular space] + Tetradecanoate (n-C14:0) [extracellular space] + MNXM3 [cytosol_3] + MNXM727276 [cytosol_3] => MNXM1 [cytosol_3] + MNXM11 [cytosol_3] + MNXM728294 [cytosol_3] + MNXM1104283 [cytosol_3]
   Genes: HLX45_06040 or HLX45_12970 or HLX45_13110

1778. MNXR191006_e7
   H+ [extracellular space] + Tetradecanoate (n-C14:0) [extracellular space] + MNXM3 [cytosol_7] + MNXM727276 [cytosol_7] => MNXM1 [cytosol_7] + MNXM11 [cytosol_7] + MNXM728294 [cytosol_7] + MNXM1104283 [cytosol_7]
   Genes: HLX49_RS10385

1779. MNXR188940_c4
   H+ [extracellular space] + Tetradecanoate (n-C14:0) [extracellular space] + MNXM3 [cytosol_4] + MNXM727276 [cytosol_4] => 2 MNXM1 [cytosol_4] + MNXM11 [cytosol_4] + MNXM728294 [cytosol_4] + MNXM1104283 [cytosol_4]
   Genes: HLX46_RS01675

1780. MNXR191006_e6
   H+ [extracellular space] + Tetradecanoate (n-C14:0) [extracellular space] + MNXM3 [cytosol_6] + MNXM727276 [cytosol_6] => MNXM1 [cytosol_6] + MNXM11 [cytosol_6] + MNXM728294 [cytosol_6] + MNXM1104283 [cytosol_6]
   Genes: HLX48_RS00875 or HLX48_RS00945

1781. MNXR146607_c6_r
   MNXM1 [cytosol_6] + MNXM741553 [cytosol_6] => H+ [extracellular space] + L-Tryptophan [extracellular space]

1782. MNXR146607_c4
   H+ [extracellular space] + L-Tryptophan [extracellular space] => MNXM1 [cytosol_4] + MNXM741553 [cytosol_4]
   Genes: HLX46_RS00650 or HLX46_RS10075 or HLX46_RS12845

1783. MNXR163107_e6
   L-Tryptophan [extracellular space] + MNXM3 [cytosol_6] + H2O [cytosol_6] => MNXM1 [cytosol_6] + MNXM40333 [cytosol_6] + MNXM9 [cytosol_6] + MNXM741553 [cytosol_6]
   Genes: HLX48_RS02595 or HLX48_RS05260 or HLX48_RS06195

1784. MNXR103340_c6_r
   MNXM1 [cytosol_6] + MNXM118 [cytosol_6] => H+ [extracellular space] + Putrescine [extracellular space]

1785. Putrescine transport via ABC system
   ATP [cytosol_14] + H2O [cytosol_14] + Putrescine [extracellular space] => H+ [cytosol_14] + Putrescine [cytosol_14] + ADP [cytosol_14] + Phosphate [cytosol_14]
   Genes: HLV39_RS03705 or HLV39_RS06285

1786. Agmatine/putrescine antiporter (periplasm)
   Putrescine [cytosol_14] + Agmatine [extracellular space] => Agmatine [cytosol_14] + Putrescine [extracellular space]

1787. Transport of putrescine, extracellular_c
   H+ [extracellular space] + Putrescine [extracellular space] => H+ [cytosol_14] + Putrescine [cytosol_14]
   Genes: HLX43_00445

1788. Agmatine/putrescine antiporter (periplasm)
   Agmatine [cytosol_14] + Putrescine [extracellular space] => Putrescine [cytosol_14] + Agmatine [extracellular space]

1789. MNXR95553_e2
   Agmatine [extracellular space] + MNXM118 [cytosol_2] => Putrescine [extracellular space] + MNXM328 [cytosol_2]
   Genes: HLX44_RS04510

1790. MNXR103338_e3
   Putrescine [extracellular space] + H2O [cytosol_3] + MNXM3 [cytosol_3] => MNXM1 [cytosol_3] + MNXM9 [cytosol_3] + MNXM40333 [cytosol_3] + MNXM118 [cytosol_3]
   Genes: HLX45_12130 or HLX45_12665

1791. MNXR103341_c3
   H+ [extracellular space] + MNXM118 [cytosol_3] => Putrescine [extracellular space] + MNXM1 [cytosol_3]

1792. MNXR103340_c3
   H+ [extracellular space] + Putrescine [extracellular space] => MNXM1 [cytosol_3] + MNXM118 [cytosol_3]
   Genes: HLX45_03765 or HLX45_07730 or HLX45_08570 or HLX45_09900

1793. MNXR103338_e7
   Putrescine [extracellular space] + H2O [cytosol_7] + MNXM3 [cytosol_7] => MNXM1 [cytosol_7] + MNXM9 [cytosol_7] + MNXM40333 [cytosol_7] + MNXM118 [cytosol_7]
   Genes: HLX49_RS02175 or HLX49_RS03145 or HLX49_RS03320

1794. MNXR103341_c7
   H+ [extracellular space] + MNXM118 [cytosol_7] => Putrescine [extracellular space] + MNXM1 [cytosol_7]
   Genes: HLX49_RS11100

1795. MNXR103340_c7
   H+ [extracellular space] + Putrescine [extracellular space] => MNXM1 [cytosol_7] + MNXM118 [cytosol_7]
   Genes: HLX49_RS11100

1796. MNXR103338_e4
   Putrescine [extracellular space] + H2O [cytosol_4] + MNXM3 [cytosol_4] => MNXM1 [cytosol_4] + MNXM9 [cytosol_4] + MNXM40333 [cytosol_4] + MNXM118 [cytosol_4]
   Genes: HLX46_RS06780 or HLX46_RS07035 or HLX46_RS07260 or (HLX46_RS07035 and HLX46_RS07250)

1797. MNXR103341_c4
   H+ [extracellular space] + MNXM118 [cytosol_4] => Putrescine [extracellular space] + MNXM1 [cytosol_4]
   Genes: HLX46_RS08455 or HLX46_RS12845

1798. MNXR103340_e4
   H+ [extracellular space] + Putrescine [extracellular space] => MNXM1 [cytosol_4] + MNXM118 [cytosol_4]
   Genes: HLX46_RS09495 or HLX46_RS12235

1799. MNXR103336_e6
   Putrescine [extracellular space] + MNXM741175 [cytosol_6] => Ornithine [extracellular space] + MNXM118 [cytosol_6]
   Genes: HLX48_RS08185

1800. MNXR103336_e6_r
   Ornithine [extracellular space] + MNXM118 [cytosol_6] => Putrescine [extracellular space] + MNXM741175 [cytosol_6]
   Genes: HLX48_RS08185

1801. MNXR103338_e6
   Putrescine [extracellular space] + MNXM3 [cytosol_6] + H2O [cytosol_6] => MNXM1 [cytosol_6] + MNXM40333 [cytosol_6] + MNXM9 [cytosol_6] + MNXM118 [cytosol_6]
   Genes: HLX48_RS03900 or HLX48_RS04550 or HLX48_RS04710 or HLX48_RS09725 or (HLX48_RS09725 and HLX48_RS09730)

1802. MNXR105003_c6_r
   MNXM1 [cytosol_6] + MNXM76 [cytosol_6] => H+ [extracellular space] + L-Tyrosine [extracellular space]

1803. MNXR105003_c3
   H+ [extracellular space] + L-Tyrosine [extracellular space] => MNXM1 [cytosol_3] + MNXM76 [cytosol_3]
   Genes: HLX45_06190

1804. MNXR105005_c3
   H+ [extracellular space] + MNXM76 [cytosol_3] => L-Tyrosine [extracellular space] + MNXM1 [cytosol_3]
   Genes: HLX45_09655

1805. MNXR174895_e7
   L-Tyrosine [extracellular space] + H2O [cytosol_7] + MNXM3 [cytosol_7] => MNXM1 [cytosol_7] + MNXM9 [cytosol_7] + MNXM40333 [cytosol_7] + MNXM76 [cytosol_7]
   Genes: HLX49_RS08270 or HLX49_RS12760

1806. MNXR105005_c7
   H+ [extracellular space] + MNXM76 [cytosol_7] => L-Tyrosine [extracellular space] + MNXM1 [cytosol_7]
   Genes: HLX49_RS09415

1807. MNXR105003_e7
   H+ [extracellular space] + L-Tyrosine [extracellular space] => MNXM1 [cytosol_7] + MNXM76 [cytosol_7]
   Genes: HLX49_RS08740

1808. MNXR174895_e4
   L-Tyrosine [extracellular space] + H2O [cytosol_4] + MNXM3 [cytosol_4] => MNXM1 [cytosol_4] + MNXM9 [cytosol_4] + MNXM40333 [cytosol_4] + MNXM76 [cytosol_4]
   Genes: HLX46_RS10875 or HLX46_RS10880

1809. MNXR105005_c4
   H+ [extracellular space] + MNXM76 [cytosol_4] => L-Tyrosine [extracellular space] + MNXM1 [cytosol_4]
   Genes: HLX46_RS00650 or HLX46_RS10075 or HLX46_RS12845

1810. MNXR105003_e4
   H+ [extracellular space] + L-Tyrosine [extracellular space] => MNXM1 [cytosol_4] + MNXM76 [cytosol_4]
   Genes: HLX46_RS09205 or HLX46_RS09935

1811. MNXR174895_e6
   L-Tyrosine [extracellular space] + MNXM3 [cytosol_6] + H2O [cytosol_6] => MNXM1 [cytosol_6] + MNXM40333 [cytosol_6] + MNXM9 [cytosol_6] + MNXM76 [cytosol_6]
   Genes: HLX48_RS02595 or HLX48_RS05260 or HLX48_RS06195

1812. MNXR146002_c6_r
   MNXM1 [cytosol_6] + MNXM741664 [cytosol_6] => H+ [extracellular space] + L-Phenylalanine [extracellular space]

1813. MNXR146002_c4
   H+ [extracellular space] + L-Phenylalanine [extracellular space] => MNXM1 [cytosol_4] + MNXM741664 [cytosol_4]
   Genes: HLX46_RS00650 or HLX46_RS10075 or HLX46_RS12845

1814. MNXR123979_e6
   L-Phenylalanine [extracellular space] + MNXM3 [cytosol_6] + H2O [cytosol_6] => MNXM1 [cytosol_6] + MNXM40333 [cytosol_6] + MNXM9 [cytosol_6] + MNXM741664 [cytosol_6]
   Genes: HLX48_RS02595 or HLX48_RS05260 or HLX48_RS06195

1815. MNXR104352_c6_r
   MNXM1 [cytosol_6] + MNXM737787 [cytosol_6] => H+ [extracellular space] + L-Serine [extracellular space]

1816. MNXR104351_e7
   L-Serine [extracellular space] + H2O [cytosol_7] + MNXM3 [cytosol_7] => MNXM1 [cytosol_7] + MNXM9 [cytosol_7] + MNXM40333 [cytosol_7] + MNXM737787 [cytosol_7]
   Genes: HLX49_RS08270 or HLX49_RS12760

1817. MNXR104352_e7
   H+ [extracellular space] + L-Serine [extracellular space] => MNXM1 [cytosol_7] + MNXM737787 [cytosol_7]
   Genes: HLX49_RS11210

1818. MNXR104346_e7
   Sodium [extracellular space] + L-Serine [extracellular space] => MNXM27 [cytosol_7] + MNXM737787 [cytosol_7]
   Genes: HLX49_RS09790

1819. MNXR104351_e4
   L-Serine [extracellular space] + H2O [cytosol_4] + MNXM3 [cytosol_4] => MNXM1 [cytosol_4] + MNXM9 [cytosol_4] + MNXM40333 [cytosol_4] + MNXM737787 [cytosol_4]
   Genes: HLX46_RS10875 or HLX46_RS10880

1820. MNXR104352_e4
   H+ [extracellular space] + L-Serine [extracellular space] => MNXM1 [cytosol_4] + MNXM737787 [cytosol_4]
   Genes: HLX46_RS11340

1821. MNXR104346_e4
   Sodium [extracellular space] + L-Serine [extracellular space] => MNXM27 [cytosol_4] + MNXM737787 [cytosol_4]
   Genes: HLX46_RS03070

1822. MNXR104351_e6
   L-Serine [extracellular space] + MNXM3 [cytosol_6] + H2O [cytosol_6] => MNXM1 [cytosol_6] + MNXM40333 [cytosol_6] + MNXM9 [cytosol_6] + MNXM737787 [cytosol_6]
   Genes: HLX48_RS02595 or HLX48_RS05260 or HLX48_RS06195

1823. MNXR104850_c6_r
   MNXM1 [cytosol_6] + MNXM142 [cytosol_6] => H+ [extracellular space] + L-Threonine [extracellular space]

1824. MNXR104850_c7
   H+ [extracellular space] + L-Threonine [extracellular space] => MNXM1 [cytosol_7] + MNXM142 [cytosol_7]
   Genes: HLX49_RS11210

1825. MNXR104849_e4
   L-Threonine [extracellular space] + H2O [cytosol_4] + MNXM3 [cytosol_4] => MNXM1 [cytosol_4] + MNXM9 [cytosol_4] + MNXM40333 [cytosol_4] + MNXM142 [cytosol_4]
   Genes: HLX46_RS10875 or HLX46_RS10880

1826. MNXR104851_e4
   H+ [extracellular space] + MNXM142 [cytosol_4] => L-Threonine [extracellular space] + MNXM1 [cytosol_4]
   Genes: HLX46_RS04260 or HLX46_RS07945

1827. MNXR104850_e4
   H+ [extracellular space] + L-Threonine [extracellular space] => MNXM1 [cytosol_4] + MNXM142 [cytosol_4]
   Genes: HLX46_RS13585

1828. MNXR104842_e4
   L-Threonine [extracellular space] + Sodium [extracellular space] => MNXM27 [cytosol_4] + MNXM142 [cytosol_4]
   Genes: HLX46_RS03070

1829. MNXR104849_e6
   L-Threonine [extracellular space] + MNXM3 [cytosol_6] + H2O [cytosol_6] => MNXM1 [cytosol_6] + MNXM40333 [cytosol_6] + MNXM9 [cytosol_6] + MNXM142 [cytosol_6]
   Genes: HLX48_RS02595 or HLX48_RS05260 or HLX48_RS06195 or (HLX48_RS03775 and HLX48_RS03790 and HLX48_RS07685 and HLX48_RS12790)

1830. MNXR96334_c6_r
   MNXM1 [cytosol_6] + MNXM304 [cytosol_6] => H+ [extracellular space] + Biotin [extracellular space]

1831. MNXR96334_c4
   H+ [extracellular space] + Biotin [extracellular space] => MNXM1 [cytosol_4] + MNXM304 [cytosol_4]

1832. MNXR96334_c6
   H+ [extracellular space] + Biotin [extracellular space] => MNXM1 [cytosol_6] + MNXM304 [cytosol_6]

1833. MNXR101490_c6_r
   MNXM1 [cytosol_6] + MNXM738804 [cytosol_6] => H+ [extracellular space] + L-Methionine [extracellular space]

1834. MNXR101490_c4
   H+ [extracellular space] + L-Methionine [extracellular space] => MNXM1 [cytosol_4] + MNXM738804 [cytosol_4]
   Genes: HLX46_RS12845

1835. MNXR101491_c4
   H+ [extracellular space] + MNXM738804 [cytosol_4] => L-Methionine [extracellular space] + MNXM1 [cytosol_4]
   Genes: HLX46_RS12845

1836. MNXR101489_e6
   L-Methionine [extracellular space] + MNXM3 [cytosol_6] + H2O [cytosol_6] => MNXM1 [cytosol_6] + MNXM40333 [cytosol_6] + MNXM9 [cytosol_6] + MNXM738804 [cytosol_6]
   Genes: HLX48_RS00190 or HLX48_RS02595 or HLX48_RS05260 or HLX48_RS06195 or HLX48_RS11085

1837. MNXR104030_c6_r
   MNXM1 [cytosol_6] + MNXM270 [cytosol_6] => H+ [extracellular space] + Riboflavin [extracellular space]

1838. riboflavin transport in via proton symport_c
   H+ [extracellular space] + Riboflavin [extracellular space] => H+ [cytosol_14] + Riboflavin C17H20N4O6 [cytosol_14]
   Genes: HLX43_05325

1839. riboflavin transport in via proton symport_c
   H+ [cytosol_14] + Riboflavin C17H20N4O6 [cytosol_14] => H+ [extracellular space] + Riboflavin [extracellular space]
   Genes: HLX43_05325

1840. MNXR104030_e3
   H+ [extracellular space] + Riboflavin [extracellular space] => MNXM1 [cytosol_3] + MNXM270 [cytosol_3]
   Genes: HLX45_05125 and HLX45_05135

1841. MNXR104030_e7
   H+ [extracellular space] + Riboflavin [extracellular space] => MNXM1 [cytosol_7] + MNXM270 [cytosol_7]
   Genes: HLX49_RS06865 and HLX49_RS13405 and HLX49_RS13395 and HLX49_RS13400

1842. MNXR104030_e4
   H+ [extracellular space] + Riboflavin [extracellular space] => MNXM1 [cytosol_4] + MNXM270 [cytosol_4]
   Genes: HLX46_RS10110 and HLX46_RS13025

1843. MNXR104030_c6
   H+ [extracellular space] + Riboflavin [extracellular space] => MNXM1 [cytosol_6] + MNXM270 [cytosol_6]

1844. MNXR190662_c6_r
   MNXM1 [cytosol_6] + MNXM1102072 [cytosol_6] => H+ [extracellular space] + S-Adenosyl-L-methionine [extracellular space]

1845. MNXR190662_c6
   H+ [extracellular space] + S-Adenosyl-L-methionine [extracellular space] => MNXM1 [cytosol_6] + MNXM1102072 [cytosol_6]

1846. export_MNXM1_6
   MNXM1 [cytosol_6] => H+ [extracellular space]

1847. MNXR190662_c2
   H+ [extracellular space] + S-Adenosyl-L-methionine [extracellular space] => MNXM1 [cytosol_2] + MNXM1102072 [cytosol_2]
   Genes: HLX44_RS03360

1848. MNXR190662_c2_r
   MNXM1 [cytosol_2] + MNXM1102072 [cytosol_2] => H+ [extracellular space] + S-Adenosyl-L-methionine [extracellular space]
   Genes: HLX44_RS03360

1849. MNXR190662_c5
   H+ [extracellular space] + S-Adenosyl-L-methionine [extracellular space] => MNXM1 [cytosol_5] + MNXM1102072 [cytosol_5]
   Genes: HLX47_RS02115 or HLX47_RS05275 or HLX47_RS05540 or HLX47_RS05580 or HLX47_RS12220 or HLX47_RS13135 or HLX47_RS13245 or HLX47_RS13790

1850. MNXR190662_c5_r
   MNXM1 [cytosol_5] + MNXM1102072 [cytosol_5] => H+ [extracellular space] + S-Adenosyl-L-methionine [extracellular space]
   Genes: HLX47_RS08765

1851. MNXR190662_c1
   H+ [extracellular space] + S-Adenosyl-L-methionine [extracellular space] => MNXM1 [cytosol_1] + MNXM1102072 [cytosol_1]
   Genes: HLX43_00435 or HLX43_00890 or HLX43_03495 or HLX43_06905 or HLX43_07320

1852. MNXR190662_c1_r
   MNXM1 [cytosol_1] + MNXM1102072 [cytosol_1] => H+ [extracellular space] + S-Adenosyl-L-methionine [extracellular space]
   Genes: HLX43_00435 or HLX43_00890 or HLX43_03495 or HLX43_06905 or HLX43_07320

1853. MNXR190662_c12
   H+ [extracellular space] + S-Adenosyl-L-methionine [extracellular space] => MNXM1 [cytosol_12] + MNXM1102072 [cytosol_12]

1854. MNXR190662_c12_r
   MNXM1 [cytosol_12] + MNXM1102072 [cytosol_12] => H+ [extracellular space] + S-Adenosyl-L-methionine [extracellular space]

1855. MNXR190662_c10
   H+ [extracellular space] + S-Adenosyl-L-methionine [extracellular space] => MNXM1 [cytosol_10] + MNXM1102072 [cytosol_10]

1856. MNXR190662_c10_r
   MNXM1 [cytosol_10] + MNXM1102072 [cytosol_10] => H+ [extracellular space] + S-Adenosyl-L-methionine [extracellular space]

1857. MNXR190662_c13
   H+ [extracellular space] + S-Adenosyl-L-methionine [extracellular space] => MNXM1 [cytosol_13] + MNXM1102072 [cytosol_13]

1858. MNXR190662_c13_r
   MNXM1 [cytosol_13] + MNXM1102072 [cytosol_13] => H+ [extracellular space] + S-Adenosyl-L-methionine [extracellular space]

1859. MNXR190662_c8
   H+ [extracellular space] + S-Adenosyl-L-methionine [extracellular space] => MNXM1 [cytosol_8] + MNXM1102072 [cytosol_8]

1860. MNXR190662_c8_r
   MNXM1 [cytosol_8] + MNXM1102072 [cytosol_8] => H+ [extracellular space] + S-Adenosyl-L-methionine [extracellular space]

1861. MNXR190662_c9
   H+ [extracellular space] + S-Adenosyl-L-methionine [extracellular space] => MNXM1 [cytosol_9] + MNXM1102072 [cytosol_9]

1862. MNXR190662_c9_r
   MNXM1 [cytosol_9] + MNXM1102072 [cytosol_9] => H+ [extracellular space] + S-Adenosyl-L-methionine [extracellular space]

1863. MNXR190662_c11
   H+ [extracellular space] + S-Adenosyl-L-methionine [extracellular space] => MNXM1 [cytosol_11] + MNXM1102072 [cytosol_11]

1864. MNXR190662_c11_r
   MNXM1 [cytosol_11] + MNXM1102072 [cytosol_11] => H+ [extracellular space] + S-Adenosyl-L-methionine [extracellular space]

1865. MNXR151671_e11
   4 MNXM1 [cytosol_11] + 0.5 MNXM735438 [cytosol_11] + 2 MNXM1108006 [cytosol_11] => 2 H+ [extracellular space] + H2O [cytosol_11] + 2 MNXM731954 [cytosol_11]

1866. MNXR138201_e11
   MNXM1 [cytosol_11] + 2 MNXM731954 [cytosol_11] + MNXM223 [cytosol_11] => 3 H+ [extracellular space] + MNXM509 [cytosol_11] + 2 MNXM1108006 [cytosol_11]

1867. MNXR101865_e11
   4 MNXM1 [cytosol_11] + MNXM10 [cytosol_11] + MNXM509 [cytosol_11] => 3 H+ [extracellular space] + MNXM8 [cytosol_11] + MNXM223 [cytosol_11]

1868. rxn90076_c11_r
   MNXM18754 [extracellular space] + MNXM8 [cytosol_11] => MNXM166689 [extracellular space] + MNXM1 [cytosol_11] + MNXM10 [cytosol_11]
   Genes: HRD57_03495 or HRD57_07490 or HRD57_12260 or HRD57_13005

1869. MNXR137699_c11
   MNXM1 [cytosol_11] + MNXM10 [cytosol_11] + 2 MNXM27 [cytosol_11] + MNXM232 [cytosol_11] => 2 Sodium [extracellular space] + MNXM8 [cytosol_11] + MNXM191 [cytosol_11]
   Genes: HRD57_05945 or HRD57_12870

1870. MNXR97031_e11
   2 MNXM1 [cytosol_11] + 0.5 MNXM735438 [cytosol_11] + MNXM191 [cytosol_11] => 2 H+ [extracellular space] + H2O [cytosol_11] + MNXM232 [cytosol_11]

1871. MNXR100753_c11
   2 MNXM1 [cytosol_11] + MNXM232 [cytosol_11] + MNXM1108018 [cytosol_11] => 2 H+ [extracellular space] + MNXM191 [cytosol_11]
   Genes: HLV32_RS10720

1872. rxn90076_c11
   MNXM166689 [extracellular space] + MNXM1 [cytosol_11] + MNXM10 [cytosol_11] => MNXM18754 [extracellular space] + MNXM8 [cytosol_11]
   Genes: HRD57_03495 or HRD57_07490 or HRD57_12260 or HRD57_13005

1873. rxn90076_c12_r
   MNXM18754 [extracellular space] + MNXM8 [cytosol_12] => MNXM166689 [extracellular space] + MNXM1 [cytosol_12] + MNXM10 [cytosol_12]

1874. MNXR137699_c12
   MNXM1 [cytosol_12] + MNXM10 [cytosol_12] + 2 MNXM27 [cytosol_12] + MNXM232 [cytosol_12] => 2 Sodium [extracellular space] + MNXM8 [cytosol_12] + MNXM191 [cytosol_12]

1875. MNXR97036_e12
   4 MNXM1 [cytosol_12] + 0.5 MNXM735438 [cytosol_12] + MNXM191 [cytosol_12] => 4 H+ [extracellular space] + H2O [cytosol_12] + MNXM232 [cytosol_12]
   Genes: HLV32_RS10720 or (HLV32_RS10705 and HLV32_RS10710 and HLV32_RS10715 and HLV32_RS10720)

1876. MNXR100753_c12
   2 MNXM1 [cytosol_12] + MNXM232 [cytosol_12] + MNXM1108018 [cytosol_12] => 2 H+ [extracellular space] + MNXM191 [cytosol_12]
   Genes: HLV32_RS00965 and HLV32_RS00960 and HLV32_RS02535

1877. MNXR145788_c12
   2 MNXM1 [cytosol_12] + MNXM191 [cytosol_12] + MNXM732398 [cytosol_12] => 2 H+ [extracellular space] + H2O [cytosol_12] + MNXM232 [cytosol_12] + MNXM107 [cytosol_12]
   Genes: HLV40_RS15605

1878. MNXR99476_c12
   3 MNXM1 [cytosol_12] + MNXM39 [cytosol_12] + MNXM232 [cytosol_12] => 2 H+ [extracellular space] + MNXM13 [cytosol_12] + MNXM191 [cytosol_12]
   Genes: HLV40_RS11125 and HLV40_RS11130

1879. MNXR96810_e12_r
   MNXM13 [cytosol_12] => CO2 [extracellular space]

1880. export_MNXM13_12
   MNXM13 [cytosol_12] => CO2 [extracellular space]

1881. MNXR101873_c12
   4.5 MNXM1 [cytosol_12] + MNXM10 [cytosol_12] + MNXM232 [cytosol_12] => 3.5 H+ [extracellular space] + MNXM8 [cytosol_12] + MNXM191 [cytosol_12]
   Genes: HLV40_RS02440

1882. rxn90076_c12
   MNXM166689 [extracellular space] + MNXM1 [cytosol_12] + MNXM10 [cytosol_12] => MNXM18754 [extracellular space] + MNXM8 [cytosol_12]
   Genes: HLV32_RS00110 and HLV32_RS00095 or HLV32_RS01005

1883. rxn90076_c10_r
   MNXM18754 [extracellular space] + MNXM8 [cytosol_10] => MNXM166689 [extracellular space] + MNXM1 [cytosol_10] + MNXM10 [cytosol_10]
   Genes: HLX51_02035 or HLX51_02945

1884. MNXR101878_e10
   4 MNXM1 [cytosol_10] + MNXM27 [cytosol_10] + MNXM10 [cytosol_10] + MNXM232 [cytosol_10] => 3 H+ [extracellular space] + Sodium [extracellular space] + MNXM8 [cytosol_10] + MNXM191 [cytosol_10]
   Genes: HLX51_03870 and HLX51_03875 and HLX51_03880

1885. MNXR97031_e10
   2 MNXM1 [cytosol_10] + 0.5 MNXM735438 [cytosol_10] + MNXM191 [cytosol_10] => 2 H+ [extracellular space] + H2O [cytosol_10] + MNXM232 [cytosol_10]
   Genes: HLX51_12945 or (HLX51_12945 and HLX51_12950)

1886. MNXR99478_e10
   Formate [extracellular space] + 2 MNXM1 [cytosol_10] + MNXM232 [cytosol_10] => H+ [extracellular space] + CO2 [extracellular space] + MNXM191 [cytosol_10]
   Genes: HLX51_08180 or (HLX51_08180 and HLX51_08185)

1887. MNXR142538_c10
   MNXM191 [cytosol_10] + 2 MNXM731953 [cytosol_10] => 2 H+ [extracellular space] + MNXM232 [cytosol_10] + 2 MNXM731962 [cytosol_10]
   Genes: HLX51_00305

1888. MNXR99479_e10
   Formate [extracellular space] + 2 MNXM1 [cytosol_10] + MNXM232 [cytosol_10] => H+ [extracellular space] + MNXM13 [cytosol_10] + MNXM191 [cytosol_10]
   Genes: HLX51_08180

1889. MNXR96810_e10_r
   MNXM13 [cytosol_10] => CO2 [extracellular space]
   Genes: none (spontaneous)

1890. export_MNXM13_10
   MNXM13 [cytosol_10] => CO2 [extracellular space]

1891. MNXR137921_c10
   MNXM191 [cytosol_10] + 2 MNXM11246 [cytosol_10] => 2 H+ [extracellular space] + MNXM232 [cytosol_10] + 2 MNXM11247 [cytosol_10]

1892. MNXR136467_c10
   6 MNXM1 [cytosol_10] + 0.5 MNXM735438 [cytosol_10] + MNXM11247 [cytosol_10] => 4 H+ [extracellular space] + H2O [cytosol_10] + MNXM11246 [cytosol_10]

1893. MNXR100753_c10
   2 MNXM1 [cytosol_10] + MNXM232 [cytosol_10] + MNXM1108018 [cytosol_10] => 2 H+ [extracellular space] + MNXM191 [cytosol_10]
   Genes: HLX51_09085 and HLX51_10890 and HLX51_12330

1894. MNXR137699_c10
   MNXM1 [cytosol_10] + 2 MNXM27 [cytosol_10] + MNXM10 [cytosol_10] + MNXM232 [cytosol_10] => 2 Sodium [extracellular space] + MNXM8 [cytosol_10] + MNXM191 [cytosol_10]
   Genes: HLX51_03625 or HLX51_04190 or HLX51_05125 or HLX51_06175 or HLX51_07415 or HLX51_08695 or HLX51_09125 or HLX51_09185 or HLX51_09515 or HLX51_09885 or HLX51_12015 or HLX51_12400 or HLX51_12555 or HLX51_13395 or HLX51_14810

1895. MNXR142367_c10_r
   3 H+ [extracellular space] + MNXM12236 [cytosol_10] + 2 MNXM731962 [cytosol_10] => MNXM1 [cytosol_10] + 2 MNXM731953 [cytosol_10] + MNXM89812 [cytosol_10]
   Genes: HLX51_00305

1896. MNXR151671_e10
   4 MNXM1 [cytosol_10] + 0.5 MNXM735438 [cytosol_10] + 2 MNXM1108006 [cytosol_10] => 2 H+ [extracellular space] + H2O [cytosol_10] + 2 MNXM731954 [cytosol_10]

1897. MNXR138201_e10
   MNXM1 [cytosol_10] + MNXM223 [cytosol_10] + 2 MNXM731954 [cytosol_10] => 3 H+ [extracellular space] + MNXM509 [cytosol_10] + 2 MNXM1108006 [cytosol_10]
   Genes: HLX51_14570

1898. MNXR99480_e10
   Formate [extracellular space] + 2 MNXM1 [cytosol_10] + MNXM509 [cytosol_10] => H+ [extracellular space] + CO2 [extracellular space] + MNXM223 [cytosol_10]
   Genes: HLX51_08180 or (HLX51_08180 and HLX51_08185)

1899. MNXR97032_e10
   2 MNXM1 [cytosol_10] + 0.5 MNXM735438 [cytosol_10] + MNXM223 [cytosol_10] => 2 H+ [extracellular space] + H2O [cytosol_10] + MNXM509 [cytosol_10]
   Genes: HLX51_12940 and HLX51_12945 and HLX51_12950

1900. MNXR99481_e10
   Formate [extracellular space] + 2 MNXM1 [cytosol_10] + MNXM509 [cytosol_10] => H+ [extracellular space] + MNXM13 [cytosol_10] + MNXM223 [cytosol_10]
   Genes: HLX51_08180

1901. MNXR102414_e10
   4-Hydroxy-benzyl alcohol [extracellular space] + MNXM509 [cytosol_10] => 4-Hydroxybenzaldehyde [extracellular space] + MNXM223 [cytosol_10]
   Genes: HLX51_13810 and HLX51_14570

1902. MNXR100754_c10
   2 MNXM1 [cytosol_10] + MNXM509 [cytosol_10] + MNXM1108018 [cytosol_10] => 2 H+ [extracellular space] + MNXM223 [cytosol_10]
   Genes: HLX51_09085 and HLX51_10890 and HLX51_12330

1903. MNXR97037_e10
   2 MNXM1 [cytosol_10] + 0.5 MNXM735438 [cytosol_10] + MNXM12233 [cytosol_10] => 2 H+ [extracellular space] + H2O [cytosol_10] + MNXM12236 [cytosol_10]
   Genes: HLX51_12940 and HLX51_12945

1904. MNXR155778_e10
   MNXM1 [cytosol_10] + MNXM455 [cytosol_10] => 2,3-dihydroxybenzoate [extracellular space]

1905. MNXR102059_e10
   2 MNXM1 [cytosol_10] + MNXM12233 [cytosol_10] + MNXM732398 [cytosol_10] => 2 H+ [extracellular space] + H2O [cytosol_10] + MNXM12236 [cytosol_10] + MNXM107 [cytosol_10]
   Genes: HLX51_07460

1906. MNXR96796_c10
   2 Chloride [extracellular space] + MNXM1 [cytosol_10] => H+ [extracellular space] + 2 MNXM735978 [cytosol_10]
   Genes: HLX51_02650 or HLX51_13395

1907. MNXR96796_c10_r
   H+ [extracellular space] + 2 MNXM735978 [cytosol_10] => 2 Chloride [extracellular space] + MNXM1 [cytosol_10]
   Genes: HLX51_02650 or HLX51_13395

1908. MNXR100755_c10
   2 MNXM1 [cytosol_10] + MNXM2178 [cytosol_10] + MNXM1108018 [cytosol_10] => 2 H+ [extracellular space] + MNXM558 [cytosol_10]
   Genes: HLX51_09085 and HLX51_10890 and HLX51_12330

1909. MNXR142367_c10
   MNXM1 [cytosol_10] + 2 MNXM731953 [cytosol_10] + MNXM89812 [cytosol_10] => 3 H+ [extracellular space] + MNXM12236 [cytosol_10] + 2 MNXM731962 [cytosol_10]
   Genes: HLX51_00305

1910. rxn90055_c10
   4 Sodium [extracellular space] + MNXM1 [cytosol_10] + MNXM40333 [cytosol_10] + MNXM9 [cytosol_10] => H2O [cytosol_10] + MNXM3 [cytosol_10] + 4 MNXM27 [cytosol_10]
   Genes: HLX51_05720 or HLX51_08885 and HLX51_08875

1911. MNXR101369_e10
   2 H+ [extracellular space] + L-Malate [extracellular space] + MNXM27 [cytosol_10] + MNXM731835 [cytosol_10] => Sodium [extracellular space] + L-Lactate [extracellular space] + 2 MNXM1 [cytosol_10] + MNXM1107192 [cytosol_10]
   Genes: HLX51_14810

1912. MNXR101368_c10_r
   2 MNXM27 [cytosol_10] + MNXM1107192 [cytosol_10] => L-Malate [extracellular space] + 2 Sodium [extracellular space]
   Genes: HLX51_09445 or HLX51_14810

1913. MNXR101372_e2
   H+ [extracellular space] + L-Malate [extracellular space] => MNXM1 [cytosol_2] + MNXM1107192 [cytosol_2]
   Genes: HLX44_RS08695 or HLX44_RS11180 or HLX44_RS16750

1914. MNXR134812_c2
   D-Glucose [extracellular space] + MNXM1 [cytosol_2] + MNXM1105842 [cytosol_2] => H+ [extracellular space] + D-Mannose [extracellular space] + MNXM1137670 [cytosol_2]
   Genes: HLX44_RS21460

1915. MNXR188369_c6
   D-Mannose [extracellular space] + MNXM3 [cytosol_6] + H2O [cytosol_6] => MNXM1 [cytosol_6] + MNXM40333 [cytosol_6] + MNXM9 [cytosol_6] + MNXM1105842 [cytosol_6]
   Genes: HLX48_RS06435 or HLX48_RS07515 or HLX48_RS10060

1916. MNXR153059_c6
   4 H+ [extracellular space] + MNXM40333 [cytosol_6] + MNXM9 [cytosol_6] => MNXM3 [cytosol_6] + H2O [cytosol_6] + 3 MNXM1 [cytosol_6]
   Genes: HLX48_RS08390 and HLX48_RS08380 and HLX48_RS08385 and HLX48_RS08425

1917. MNXR94693_e6
   MNXM3 [cytosol_6] + H2O [cytosol_6] + MNXM733515 [extracellular space] => MNXM1 [cytosol_6] + MNXM40333 [cytosol_6] + MNXM733515 [cytosol_6] + MNXM9 [cytosol_6]
   Genes: HLX48_RS10080 and HLX48_RS10090 and HLX48_RS10060 and HLX48_RS10085

1918. MNXR153813_e6
   MNXM3 [cytosol_6] + H2O [cytosol_6] + MNXM943 [extracellular space] => MNXM1 [cytosol_6] + MNXM40333 [cytosol_6] + MNXM9 [cytosol_6] + MNXM943 [cytosol_6]

1919. MNXR191809_e6
   L-alanine-D-glutamate-meso-2,6-diaminoheptanedioate [extracellular space] + MNXM3 [cytosol_6] + H2O [cytosol_6] => MNXM1 [cytosol_6] + MNXM40333 [cytosol_6] + MNXM9 [cytosol_6] + MNXM1107671 [cytosol_6]
   Genes: HLX48_RS06440 or HLX48_RS06445 or HLX48_RS06450 or HLX48_RS06455 or (HLX48_RS06440 and HLX48_RS06450) or (HLX48_RS07510 and HLX48_RS07515)

1920. MNXR137724_e6
   4-Aminobutanoate [extracellular space] + MNXM3 [cytosol_6] + H2O [cytosol_6] => MNXM1 [cytosol_6] + MNXM40333 [cytosol_6] + MNXM9 [cytosol_6] + MNXM192 [cytosol_6]
   Genes: HLX48_RS04710 and HLX48_RS09730

1921. MNXR95050_e6
   L-alanine-D-glutamate-meso-2,6-diaminoheptanedioate-D-alanine [extracellular space] + MNXM3 [cytosol_6] + H2O [cytosol_6] => MNXM1 [cytosol_6] + MNXM40333 [cytosol_6] + MNXM9 [cytosol_6] + MNXM59271 [cytosol_6]
   Genes: HLX48_RS06440 or HLX48_RS06445 or HLX48_RS06450 or HLX48_RS06455 or (HLX48_RS06440 and HLX48_RS06450) or (HLX48_RS07510 and HLX48_RS07515)

1922. MNXR154054_e6
   5-Aminopentanoate [extracellular space] + MNXM3 [cytosol_6] + H2O [cytosol_6] => MNXM1 [cytosol_6] + MNXM40333 [cytosol_6] + MNXM9 [cytosol_6] + MNXM792 [cytosol_6]
   Genes: HLX48_RS03775 and HLX48_RS07685

Subsystem: Transport